Metabolic pathways - Staphylococcus hominis (part 4 of 6)
KEGG pathway shom01100
Organism: Staphylococcus hominis (Prokaryotes > Bacteria > Bacilli > Staphylococcus)
Genes are placed on KEGG's reference pathway by orthology. The organism may not use every step.

Acylglycerol degradation (module M00098, partly present):
(2) 1,2-Diacyl-sn-glycerol <=> 1-Acylglycerol. 1,2-Diacyl-sn-glycerol + H2O <=> 1-Acylglycerol + Fatty acid (R02687, EC 3.1.1.3). Catalysed by triacylglycerol lipase: EGX58_04865.
(3) 1-Acylglycerol <=> Glycerol. Reaction R01351. No gene is listed for this step.

Galactose degradation, Leloir pathway, galactose => alpha-D-glucose-1P (module M00632, partly present):
(1) D-Galactose <=> alpha-D-Galactose (R10619, EC 5.1.3.3). Catalysed by aldose 1-epimerase: EGX58_07130.
(2) alpha-D-Galactose <=> alpha-D-Galactose 1-phosphate. Reaction R01092. No gene is listed for this step.
(3) alpha-D-Galactose 1-phosphate + UDP-glucose <=> UDP-alpha-D-galactose + D-Glucose 1-phosphate. Reaction R00955. No gene is listed for this step.
(4) UDP-alpha-D-galactose <=> UDP-glucose. UDP-glucose <=> UDP-alpha-D-galactose (R00291, EC 5.1.3.2). Catalysed by UDP-glucose 4-epimerase: EGX58_06110.

Guanine ribonucleotide degradation, GMP => Urate (module M00959, partly present):
(1) GMP <=> Guanosine. GMP + H2O <=> Guanosine + Orthophosphate (R01227, EC 3.1.3.5). Catalysed by 2',3'-cyclic-nucleotide 2'-phosphodiesterase / 3'-nucleotidase / 5'-nucleotidase: EGX58_03505.
(2) Guanosine <=> Guanine. Guanosine + Orthophosphate <=> Guanine + alpha-D-Ribose 1-phosphate (R02147, EC 2.4.2.1). Catalysed by purine-nucleoside phosphorylase: deoD; purine-nucleoside/S-methyl-5'-thioadenosine phosphorylase / adenosine deaminase: pgeF.
(3) Guanine <=> Xanthine. Reaction R01676. No gene is listed for this step.
(4) Xanthine <=> Urate. Reaction R02103 or R02107. No gene is listed for this step.

UDP-GalNAcA biosynthesis, UDP-GlcNAc => UDP-GalNAcA (module M01036, partly present):
(1) UDP-N-acetyl-alpha-D-glucosamine <=> UDP-N-acetyl-2-amino-2-deoxy-D-glucuronate. UDP-N-acetyl-alpha-D-glucosamine + 2 NAD+ + H2O <=> UDP-N-acetyl-2-amino-2-deoxy-D-glucuronate + 2 NADH + 2 H+ (R00421, EC 1.1.1.136). Catalysed by UDP-N-acetyl-D-glucosamine/UDP-N-acetyl-D-galactosamine dehydrogenase: EGX58_05715.
(2) UDP-N-acetyl-2-amino-2-deoxy-D-glucuronate <=> UDP-N-acetyl-D-galactosaminuronic acid. Reaction R08706. No gene is listed for this step.
(3) From the substrate of step 1: UDP-N-acetyl-alpha-D-glucosamine <=> UDP-N-acetyl-D-galactosamine. Reaction R00418. No gene is listed for this step.
(4) UDP-N-acetyl-D-galactosamine <=> UDP-N-acetyl-D-galactosaminuronic acid. UDP-N-acetyl-D-galactosamine + 2 NAD+ + H2O <=> UDP-N-acetyl-D-galactosaminuronic acid + 2 NADH + 2 H+ (R06894, EC 1.1.1.-). Catalysed by UDP-N-acetyl-D-glucosamine/UDP-N-acetyl-D-galactosamine dehydrogenase: EGX58_05715.

Further reactions:
- 3-Oxohexanoyl-CoA <=> Butanoyl-CoA + Acetyl-CoA. Acetyl-CoA + Butanoyl-CoA <=> CoA + 3-Oxohexanoyl-CoA (R01177, EC 2.3.1.9). Catalysed by acetyl-CoA C-acetyltransferase: EGX58_03315, EGX58_06155.
- Propenoyl-CoA <=> Propanoyl-CoA. Propanoyl-CoA + NADP+ <=> Propenoyl-CoA + NADPH + H+ (R00919, EC 1.3.1.-). Catalysed by acrylyl-CoA reductase (NADPH): EGX58_06980.
- Catechol <=> 2-Hydroxymuconate semialdehyde. Catechol + Oxygen <=> 2-Hydroxymuconate semialdehyde (R00816, EC 1.13.11.2). Catalysed by catechol 2,3-dioxygenase: EGX58_00810, EGX58_06310.
- 2-Hydroxymuconate <=> gamma-Oxalocrotonate (R03966, EC 5.3.2.6). Catalysed by 4-oxalocrotonate tautomerase: EGX58_11040.
- 2-Hydroxy-2,4-pentadienoate <=> 4-Hydroxy-2-oxopentanoate. 2-Hydroxy-2,4-pentadienoate + H2O <=> 4-Hydroxy-2-oxopentanoate (R02601, EC 4.2.1.80). Catalysed by 2-keto-4-pentenoate hydratase: EGX58_04180.
- 4-Methylcatechol <=> 2-Hydroxy-5-methyl-cis,cis-muconic semialdehyde. 4-Methylcatechol + Oxygen <=> 2-Hydroxy-5-methyl-cis,cis-muconic semialdehyde (R05295, EC 1.13.11.2). Catalysed by catechol 2,3-dioxygenase: EGX58_00810, EGX58_06310.
- 2-Hydroxy-5-methyl-cis,cis-muconate <=> 2-Oxo-5-methyl-cis-muconate (R05389, EC 5.3.2.6). Catalysed by 4-oxalocrotonate tautomerase: EGX58_11040.
- 2-Oxoglutarate <=> L-Glutamate. L-Glutamate + NADP+ + H2O <=> 2-Oxoglutarate + Ammonia + NADPH + H+ (R00248, EC 1.4.1.13). Catalysed by glutamate synthase (NADPH) large chain: EGX58_04030; glutamate synthase (NADPH) small chain: EGX58_04025.
- D-Erythrose 4-phosphate + Glycerone phosphate <=> Sedoheptulose 1,7-bisphosphate. Sedoheptulose 1,7-bisphosphate <=> Glycerone phosphate + D-Erythrose 4-phosphate (R01829, EC 4.1.2.13). Catalysed by fructose-bisphosphate aldolase, class I: EGX58_05920; fructose-bisphosphate aldolase, class II: EGX58_08000.
- 5'-Methylthioadenosine <=> 5-Methylthio-D-ribose. 5'-Methylthioadenosine + H2O <=> Adenine + 5-Methylthio-D-ribose (R01401, EC 3.2.2.9). Catalysed by adenosylhomocysteine nucleosidase: EGX58_10010.
- 5'-Methylthioadenosine <=> S-Methyl-5-thio-D-ribose 1-phosphate. 5'-Methylthioadenosine + Orthophosphate <=> Adenine + S-Methyl-5-thio-D-ribose 1-phosphate (R01402, EC 2.4.2.28). Catalysed by purine-nucleoside/S-methyl-5'-thioadenosine phosphorylase / adenosine deaminase: pgeF.
- 3-(Imidazol-4-yl)-2-oxopropyl phosphate <=> L-Histidinol phosphate. L-Histidinol phosphate + 2-Oxoglutarate <=> 3-(Imidazol-4-yl)-2-oxopropyl phosphate + L-Glutamate (R03243, EC 2.6.1.9). Catalysed by histidinol-phosphate aminotransferase: hisC.
- D-Glycerate <=> 2-Phospho-D-glycerate. D-Glycerate + ATP <=> 2-Phospho-D-glycerate + ADP (R08572, EC 2.7.1.165). Catalysed by glycerate 2-kinase: EGX58_02575, EGX58_06630.
- 2-Phosphoglycolate <=> Glycolate. 2-Phosphoglycolate + H2O <=> Glycolate + Orthophosphate (R01334, EC 3.1.3.18). Catalysed by phosphoglycolate phosphatase: EGX58_03385.
- Uridine <=> alpha-D-Ribose 1-phosphate. Uridine + Orthophosphate <=> Uracil + alpha-D-Ribose 1-phosphate (R01876, EC 2.4.2.2). Catalysed by pyrimidine-nucleoside phosphorylase: EGX58_07940.
- 2-Methoxy-6-all-trans-polyprenyl-1,4-benzoquinol <=> 5-Methoxy-2-methyl-3-(all-trans-polyprenyl)benzene-1,4-diol. S-Adenosyl-L-methionine + 2-Methoxy-6-all-trans-polyprenyl-1,4-benzoquinol <=> S-Adenosyl-L-homocysteine + 5-Methoxy-2-methyl-3-(all-trans-polyprenyl)benzene-1,4-diol (R09737, EC 2.1.1.201). Catalysed by demethylmenaquinone methyltransferase / 2-methoxy-6-polyprenyl-1,4-benzoquinol methylase: EGX58_10590.
- D-Xylulose <=> D-Xylulose 5-phosphate. ATP + D-Xylulose <=> ADP + D-Xylulose 5-phosphate (R01639, EC 2.7.1.17). Catalysed by xylulokinase: xylB (EGX58_06245).
- N-Succinyl-LL-2,6-diaminoheptanedioate <=> LL-2,6-Diaminoheptanedioate. N-Succinyl-LL-2,6-diaminoheptanedioate + H2O <=> Succinate + LL-2,6-Diaminoheptanedioate (R02734, EC 3.5.1.18). Catalysed by succinyl-diaminopimelate desuccinylase: pepV (EGX58_09350).
- Nicotinate D-ribonucleotide <=> Deamino-NAD+. ATP + Nicotinate D-ribonucleotide <=> Diphosphate + Deamino-NAD+ (R03005, EC 2.7.7.18). Catalysed by nicotinate-nucleotide adenylyltransferase: EGX58_10035.
- Deamino-NAD+ <=> NAD+. ATP + Deamino-NAD+ + Ammonia <=> AMP + Diphosphate + NAD+ (R00189, EC 6.3.1.5). Catalysed by NAD+ synthase: EGX58_08575.
- L-Leucine <=> 4-Methyl-2-oxopentanoate. L-Leucine + 2-Oxoglutarate <=> 4-Methyl-2-oxopentanoate + L-Glutamate (R01090, EC 2.6.1.42). Catalysed by branched-chain amino acid aminotransferase: EGX58_03495.
- 4-Methyl-2-oxopentanoate + Thiamin diphosphate <=> 3-Methyl-1-hydroxybutyl-ThPP + CO2 (R07601, EC 1.2.4.4). Catalysed by 2-oxoisovalerate dehydrogenase E1 component subunit alpha: EGX58_10410; 2-oxoisovalerate dehydrogenase E1 component subunit beta: EGX58_10415.
- 3-Methyl-1-hydroxybutyl-ThPP + Enzyme N6-(lipoyl)lysine <=> [Dihydrolipoyllysine-residue (2-methylpropanoyl)transferase] S-(3-methylbutanoyl)dihydrolipoyllysine + Thiamin diphosphate (R07602, EC 1.2.4.4). Catalysed by 2-oxoisovalerate dehydrogenase E1 component subunit alpha: EGX58_10410; 2-oxoisovalerate dehydrogenase E1 component subunit beta: EGX58_10415.
- [Dihydrolipoyllysine-residue (2-methylpropanoyl)transferase] S-(3-methylbutanoyl)dihydrolipoyllysine <=> 3-Methylbutanoyl-CoA + Enzyme N6-(dihydrolipoyl)lysine. 3-Methylbutanoyl-CoA + Enzyme N6-(dihydrolipoyl)lysine <=> CoA + [Dihydrolipoyllysine-residue (2-methylpropanoyl)transferase] S-(3-methylbutanoyl)dihydrolipoyllysine (R04097, EC 2.3.1.168). Catalysed by 2-oxoisovalerate dehydrogenase E2 component (dihydrolipoyl transacylase): EGX58_10420.
- D-Fructose 6-phosphate <=> D-Mannose 6-phosphate. D-Mannose 6-phosphate <=> D-Fructose 6-phosphate (R00772, EC 5.3.1.8). Catalysed by mannose-6-phosphate isomerase: EGX58_07910.
- 4-(Cytidine 5'-diphospho)-2-C-methyl-D-erythritol <=> 2-Phospho-4-(cytidine 5'-diphospho)-2-C-methyl-D-erythritol. 4-(Cytidine 5'-diphospho)-2-C-methyl-D-erythritol + ATP <=> 2-Phospho-4-(cytidine 5'-diphospho)-2-C-methyl-D-erythritol + ADP (R05634, EC 2.7.1.148). Catalysed by 4-diphosphocytidyl-2-C-methyl-D-erythritol kinase: EGX58_03890.
- Anthraniloyl-CoA <=> 2-Methylquinolin-4-ol. Anthraniloyl-CoA + 2 Malonyl-CoA <=> 2-Methylquinolin-4-ol + 3 CO2 + 3 CoA (R12049, EC 2.3.1.-). Catalysed by acyl carrier protein: EGX58_00625.
- Indoleglycerol phosphate <=> Indole. Indoleglycerol phosphate <=> Indole + D-Glyceraldehyde 3-phosphate (R02340, EC 4.2.1.20). Catalysed by tryptophan synthase alpha chain: EGX58_10990; tryptophan synthase beta chain: trpB.
- Acetate <=> Acetyl-CoA. ATP + Acetate + CoA <=> AMP + Diphosphate + Acetyl-CoA (R00235, EC 6.2.1.1). Catalysed by acetyl-CoA synthetase: EGX58_05900.
- 5,10-Methylenetetrahydrofolate <=> 5-Methyltetrahydrofolate. 5-Methyltetrahydrofolate + NAD+ <=> 5,10-Methylenetetrahydrofolate + NADH + H+ (R07168, EC 1.5.1.54). Catalysed by methionine synthase / methylenetetrahydrofolate reductase (NADH): EGX58_04270.
- Thiamin monophosphate <=> Thiamine. Thiamin monophosphate + H2O <=> Thiamine + Orthophosphate (R02135, EC 3.1.3.1, 3.1.3.100). Catalysed by alkaline phosphatase: EGX58_05740; ribosome biogenesis GTPase / thiamine phosphate phosphatase: rsgA (EGX58_00680).
- Thiamine <=> Thiamin diphosphate. ATP + Thiamine <=> AMP + Thiamin diphosphate (R00619, EC 2.7.6.2). Catalysed by thiamine pyrophosphokinase: EGX58_00670.
- UDP-N-acetyl-alpha-D-glucosamine <=> UDP-2-acetamido-4-dehydro-2,6-dideoxyglucose. UDP-N-acetyl-alpha-D-glucosamine <=> UDP-2-acetamido-4-dehydro-2,6-dideoxyglucose + H2O (R10266, EC 4.2.1.135). Catalysed by UDP-N-acetylglucosamine 4,6-dehydratase: EGX58_05675.
- 2-trans,6-trans-Farnesal <=> Farnesoic acid. 2-trans,6-trans-Farnesal + NAD+ + H2O <=> Farnesoic acid + NADH + H+ (R08146, EC 1.2.1.3). Catalysed by aldehyde dehydrogenase (NAD+): EGX58_06300, EGX58_08015.
- N-Formimino-L-glutamate <=> L-Glutamate. N-Formimino-L-glutamate + H2O <=> L-Glutamate + Formamide (R02285, EC 3.5.3.8). Catalysed by formiminoglutamase: EGX58_07150.
- Dethiobiotin <=> Biotin. Dethiobiotin + Sulfur donor + 2 S-Adenosyl-L-methionine + 2 e- + 2 H+ <=> Biotin + 2 L-Methionine + 2 5'-Deoxyadenosine (R01078, EC 2.8.1.6). Catalysed by biotin synthase: bioB (EGX58_05220).
- L-Threonine <=> 2-Oxobutanoate. L-Threonine <=> 2-Oxobutanoate + Ammonia (R00996, EC 4.3.1.19). Catalysed by threonine dehydratase: ilvA (EGX58_08310).
- 7,8-Dihydroneopterin 3'-triphosphate <=> 6-Pyruvoyltetrahydropterin. 7,8-Dihydroneopterin 3'-triphosphate <=> 6-Pyruvoyltetrahydropterin + Triphosphate (R04286, EC 4.2.3.12). Catalysed by 6-pyruvoyltetrahydropterin/6-carboxytetrahydropterin synthase: queD.
- Ammonia <=> L-Glutamine. ATP + L-Glutamate + Ammonia <=> ADP + Orthophosphate + L-Glutamine (R00253, EC 6.3.1.2). Catalysed by glutamine synthetase: glnA (EGX58_00235).
- O-Phospho-L-homoserine <=> L-Threonine. O-Phospho-L-homoserine + H2O <=> L-Threonine + Orthophosphate (R01466, EC 4.2.3.1). Catalysed by threonine synthase: EGX58_11200.
- L-Serine <=> Pyruvate. L-Serine <=> Pyruvate + Ammonia (R00220, EC 4.3.1.17, 4.3.1.19). Catalysed by L-serine dehydratase: EGX58_06260, sdaAA (EGX58_06265); threonine dehydratase: ilvA.
- 3-Aminopropanal <=> beta-Alanine. 3-Aminopropanal + NAD+ + H2O <=> beta-Alanine + NADH + H+ (R00904, EC 1.2.1.3). Catalysed by aldehyde dehydrogenase (NAD+): EGX58_06300, EGX58_08015.
- Decaprenol phosphate + UDP-N-acetyl-D-glucosamine <=> GlcNAc-pyrophosphoryldecaprenol. UDP-N-acetyl-D-glucosamine + Decaprenol phosphate <=> UMP + GlcNAc-pyrophosphoryldecaprenol (R12075, EC 2.7.8.35). Catalysed by UDP-GlcNAc:undecaprenyl-phosphate/decaprenyl-phosphate GlcNAc-1-phosphate transferase: EGX58_02550.
- 1D-myo-Inositol 3-phosphate <=> myo-Inositol. 1D-myo-Inositol 3-phosphate + H2O <=> myo-Inositol + Orthophosphate (R01187, EC 3.1.3.25). Catalysed by myo-inositol-1(or 4)-monophosphatase: EGX58_01160, EGX58_07240.
- N4-Acetylaminobutanal <=> 4-Acetamidobutanoate. N4-Acetylaminobutanal + NAD+ + H2O <=> 4-Acetamidobutanoate + NADH + H+ (R05050, EC 1.2.1.3). Catalysed by aldehyde dehydrogenase (NAD+): EGX58_06300, EGX58_08015.
- 1-Acyl-sn-glycerol 3-phosphate <=> Phosphatidate. Phosphatidate + CoA <=> 1-Acyl-sn-glycerol 3-phosphate + Acyl-CoA (R02241, EC 2.3.1.51). Catalysed by 1-acyl-sn-glycerol-3-phosphate acyltransferase: EGX58_09450.
- [Lipoyl-carrier protein E2]-N6-octanoyl-L-lysine <=> Enzyme N6-(dihydrolipoyl)lysine. [Lipoyl-carrier protein E2]-N6-octanoyl-L-lysine + [Fe-S] cluster scaffold protein carrying a [4Fe-4S]2+ cluster + 2 S-Adenosyl-L-methionine + 2 Reduced [2Fe-2S] ferredoxin + 8 H+ <=> Enzyme N6-(dihydrolipoyl)lysine + [Fe-S] cluster scaffold protein + 2 Hydrogen sulfide + 4 Fe2+ + 2 L-Methionine + 2 5'-Deoxyadenosine + 2 Oxidized [2Fe-2S] ferredoxin (R12423, EC 2.8.1.8). Catalysed by lipoyl synthase: lipA.
- 2,5-Dioxopentanoate <=> 2-Oxoglutarate. 2,5-Dioxopentanoate + NADP+ + H2O <=> 2-Oxoglutarate + NADPH + H+ (R00264, EC 1.2.1.3). Catalysed by aldehyde dehydrogenase (NAD+): EGX58_06300, EGX58_08015.
- 3-Phospho-D-glycerate <=> 3-Phosphonooxypyruvate. 3-Phospho-D-glycerate + NAD+ <=> 3-Phosphonooxypyruvate + NADH + H+ (R01513, EC 1.1.1.95). Catalysed by D-3-phosphoglycerate dehydrogenase / 2-oxoglutarate reductase: EGX58_09465.
- 4-Aminobutanoate <=> Succinate semialdehyde. 4-Aminobutanoate + 2-Oxoglutarate <=> Succinate semialdehyde + L-Glutamate (R01648, EC 2.6.1.19). Catalysed by 4-aminobutyrate aminotransferase: EGX58_05950.
- Phosphatidate <=> CDP-diacylglycerol. CTP + Phosphatidate <=> Diphosphate + CDP-diacylglycerol (R01799, EC 2.7.7.41). Catalysed by phosphatidate cytidylyltransferase: EGX58_00480.
- L-Arogenate <=> L-Phenylalanine. L-Arogenate <=> L-Phenylalanine + H2O + CO2 (R00691, EC 4.2.1.51). Catalysed by prephenate dehydratase: EGX58_08560.
- L-Glutamate 5-semialdehyde <=> L-Glutamate. L-Glutamate 5-semialdehyde + NADP+ + H2O <=> L-Glutamate + NADPH + H+ (R13148, EC 1.2.1.88). Catalysed by 1-pyrroline-5-carboxylate dehydrogenase: pruA (EGX58_06115).
- Nitrate <=> Nitrite. Nitrate + Hydroquinone <=> Nitrite + Quinone + H2O (R09497, EC 1.7.5.1). Catalysed by nitrate reductase / nitrite oxidoreductase, alpha subunit: EGX58_06745; nitrate reductase / nitrite oxidoreductase, beta subunit: narH; nitrate reductase gamma subunit: narI.
- D-Glucose 1-phosphate <=> D-Glucose 6-phosphate (R08639, EC 5.4.2.2). Catalysed by phosphoglucomutase: EGX58_05340.
- UDP-glucuronate <=> UDP-D-galacturonate (R01385, EC 5.1.3.6). Catalysed by UDP-glucuronate 4-epimerase: EGX58_05700.
- UDP-N-acetyl-alpha-D-glucosamine <=> UDP-N-acetyl-D-mannosamine (R00420, EC 5.1.3.14). Catalysed by UDP-N-acetylglucosamine 2-epimerase (non-hydrolysing): EGX58_08070.
- Hexadecanoic acid <=> Palmitoyl-CoA. ATP + Hexadecanoic acid + CoA <=> AMP + Palmitoyl-CoA + Diphosphate (R01280, EC 6.2.1.3). Catalysed by long-chain-fatty-acid---CoA ligase: EGX58_03320.
- D-Ribose 5-phosphate <=> 5-Phospho-alpha-D-ribose 1-diphosphate. ATP + D-Ribose 5-phosphate <=> AMP + 5-Phospho-alpha-D-ribose 1-diphosphate (R01049, EC 2.7.6.1). Catalysed by ribose-phosphate pyrophosphokinase: EGX58_03865.
- D-Ribose 5-phosphate + D-Glyceraldehyde 3-phosphate + L-Glutamine <=> Pyridoxal phosphate. D-Ribose 5-phosphate + D-Glyceraldehyde 3-phosphate + L-Glutamine <=> Pyridoxal phosphate + L-Glutamate + 3 H2O + Orthophosphate (R10089, EC 4.3.3.6). Catalysed by pyridoxal 5'-phosphate synthase pdxS subunit: pdxS (EGX58_03690); pyridoxal 5'-phosphate synthase pdxT subunit: pdxT (EGX58_03685).
- 2-Oxoadipate <=> Glutaryl-CoA. 2-Oxoadipate + CoA + NAD+ <=> Glutaryl-CoA + CO2 + NADH + H+ (R01933, EC 1.2.1.-). Catalysed by dihydrolipoyl dehydrogenase: lpdA; 2-oxoglutarate dehydrogenase E2 component (dihydrolipoamide succinyltransferase): odhB.
- Malonyl-[acyl-carrier protein] + Hexadecanoyl-[acp] <=> 3-Oxostearoyl-[acp]. Hexadecanoyl-[acp] + Malonyl-[acyl-carrier protein] <=> 3-Oxostearoyl-[acp] + Acyl-carrier protein + CO2 (R07762, EC 2.3.1.179). Catalysed by 3-oxoacyl-[acyl-carrier-protein] synthase II: fabF.
- 3-Oxostearoyl-[acp] <=> (3R)-3-Hydroxyoctadecanoyl-[acyl-carrier protein]. 3-Oxostearoyl-[acp] + NADPH + H+ <=> (3R)-3-Hydroxyoctadecanoyl-[acyl-carrier protein] + NADP+ (R07763, EC 1.1.1.100). Catalysed by 3-oxoacyl-[acyl-carrier protein] reductase: EGX58_00385, fabG, EGX58_05775.
- (3R)-3-Hydroxyoctadecanoyl-[acyl-carrier protein] <=> (2E)-Octadecenoyl-[acp]. (3R)-3-Hydroxyoctadecanoyl-[acyl-carrier protein] <=> (2E)-Octadecenoyl-[acp] + H2O (R07764, EC 2.3.1.-, 4.2.1.-). Catalysed by 3-hydroxyacyl-[acyl-carrier-protein] dehydratase: EGX58_08130.
- (2E)-Octadecenoyl-[acp] <=> Octadecanoyl-[acyl-carrier protein]. (2E)-Octadecenoyl-[acp] + NADH + H+ <=> Octadecanoyl-[acyl-carrier protein] + NAD+ (R07765, EC 1.3.1.9). Catalysed by enoyl-[acyl-carrier protein] reductase I: fabI.
- Octanoic acid <=> [Lipoyl-carrier protein E2]-N6-octanoyl-L-lysine. ATP + Octanoic acid + Lipoyl-carrier protein E2 <=> [Lipoyl-carrier protein E2]-N6-octanoyl-L-lysine + AMP + Diphosphate (R12429, EC 6.3.1.20). Catalysed by lipoate---protein ligase: EGX58_01760.
- Retinol <=> Retinal. Retinol + NAD+ <=> Retinal + NADH + H+ (R02124, EC 1.1.1.1). Catalysed by S-(hydroxymethyl)glutathione dehydrogenase / alcohol dehydrogenase: EGX58_04730.
- CoA <=> Acyl-carrier protein. CoA + Apo-[acyl-carrier protein] <=> Adenosine 3',5'-bisphosphate + Acyl-carrier protein (R01625, EC 2.7.8.7). Catalysed by holo-[acyl-carrier protein] synthase: EGX58_08235.
- 3-Oxopropanoate <=> beta-Alanine. beta-Alanine + 2-Oxoglutarate <=> 3-Oxopropanoate + L-Glutamate (R00908, EC 2.6.1.19). Catalysed by 4-aminobutyrate aminotransferase: EGX58_05950.
- Propanoyl-CoA <=> Propanoyl phosphate. Propanoyl-CoA + Orthophosphate <=> Propanoyl phosphate + CoA (R00921, EC 2.3.1.8). Catalysed by phosphate acetyltransferase: pta.
- Propanoyl-CoA <=> Enzyme N6-(S-propyldihydrolipoyl)lysine. Propanoyl-CoA + Enzyme N6-(dihydrolipoyl)lysine <=> CoA + Enzyme N6-(S-propyldihydrolipoyl)lysine (R10998, EC 2.3.1.168). Catalysed by 2-oxoisovalerate dehydrogenase E2 component (dihydrolipoyl transacylase): EGX58_10420.
- L-Glutamate <=> L-Glutamine. L-Glutamine + H2O <=> L-Glutamate + Ammonia (R00256, EC 3.5.1.2, 6.3.5.5). Catalysed by carbamoyl-phosphate synthase large subunit: EGX58_00765; carbamoyl-phosphate synthase small subunit: EGX58_00770; phosphoribosylformylglycinamidine synthase subunit PurQ / glutaminase: purQ.
- 2-Oxoglutaramate <=> 2-Oxoglutarate. 2-Oxoglutaramate + H2O <=> 2-Oxoglutarate + Ammonia (R00269, EC 3.5.1.3). Catalysed by omega-amidase: EGX58_08430.
- L-Glutamate <=> D-Glutamate (R00260, EC 5.1.1.3). Catalysed by glutamate racemase: racE (EGX58_00990).
- 2-Oxoglutarate <=> L-Glutamate. 2 L-Glutamate + NADP+ <=> L-Glutamine + 2-Oxoglutarate + NADPH + H+ (R00114, EC 1.4.1.13). Catalysed by glutamate synthase (NADPH) large chain: EGX58_04030; glutamate synthase (NADPH) small chain: EGX58_04025.
- L-Glutamate <=> (S)-1-Pyrroline-5-carboxylate. (S)-1-Pyrroline-5-carboxylate + NAD+ + 2 H2O <=> L-Glutamate + NADH + H+ (R00707, EC 1.2.1.88). Catalysed by 1-pyrroline-5-carboxylate dehydrogenase: pruA.
- 2-Oxoglutarate <=> L-Glutamate. L-Glutamate + NAD+ + H2O <=> 2-Oxoglutarate + Ammonia + NADH + H+ (R00243, EC 1.4.1.2). Catalysed by glutamate dehydrogenase: EGX58_02030.
- L-erythro-4-Hydroxyglutamate <=> L-1-Pyrroline-3-hydroxy-5-carboxylate. L-1-Pyrroline-3-hydroxy-5-carboxylate + NAD+ + 2 H2O <=> L-erythro-4-Hydroxyglutamate + NADH + H+ (R04444, EC 1.2.1.88). Catalysed by 1-pyrroline-5-carboxylate dehydrogenase: pruA.
- L-erythro-4-Hydroxyglutamate <=> L-1-Pyrroline-3-hydroxy-5-carboxylate. L-1-Pyrroline-3-hydroxy-5-carboxylate + NADP+ + 2 H2O <=> L-erythro-4-Hydroxyglutamate + NADPH + H+ (R04445, EC 1.2.1.88). Catalysed by 1-pyrroline-5-carboxylate dehydrogenase: pruA.
- L-erythro-4-Hydroxyglutamate <=> L-4-Hydroxyglutamate semialdehyde. L-erythro-4-Hydroxyglutamate + NADH + H+ <=> L-4-Hydroxyglutamate semialdehyde + NAD+ + H2O (R05051, EC 1.2.1.88). Catalysed by 1-pyrroline-5-carboxylate dehydrogenase: pruA.
- (4R)-4-Hydroxy-2-oxoglutarate <=> L-erythro-4-Hydroxyglutamate. D-Aspartate + (4R)-4-Hydroxy-2-oxoglutarate <=> Oxaloacetate + L-erythro-4-Hydroxyglutamate (R05053, EC 2.6.1.21). Catalysed by D-alanine transaminase: dat (EGX58_09355).
- Glycolaldehyde <=> Glycolate. Glycolaldehyde + NAD+ + H2O <=> Glycolate + NADH + H+ (R01333, EC 1.2.1.21). Catalysed by lactaldehyde dehydrogenase / glycolaldehyde dehydrogenase: EGX58_06325.
- Pyridoxine <=> Pyridoxine phosphate. ATP + Pyridoxine <=> ADP + Pyridoxine phosphate (R01909, EC 2.7.1.35). Catalysed by pyridoxine kinase: thiD (EGX58_03295).
- Glycine <=> L-Threonine. L-Threonine <=> Glycine + Acetaldehyde (R00751, EC 4.1.2.48). Catalysed by threonine aldolase: EGX58_00230.
- Ammonia <=> Carbamoyl phosphate. ATP + Ammonia + HCO3- <=> ADP + Carbamoyl phosphate + H2O (R00150, EC 2.7.2.2). Catalysed by carbamate kinase: arcC (EGX58_05215).
- Acetate <=> Acetyl adenylate. ATP + Acetate <=> Diphosphate + Acetyl adenylate (R00316, EC 6.2.1.1). Catalysed by acetyl-CoA synthetase: EGX58_05900.
- Acetyl adenylate <=> Acetyl-CoA. Acetyl adenylate + CoA <=> AMP + Acetyl-CoA (R00236, EC 6.2.1.1). Catalysed by acetyl-CoA synthetase: EGX58_05900.
- Acetaldehyde <=> Acetate. Acetaldehyde + NAD+ + H2O <=> Acetate + NADH + H+ (R00710, EC 1.2.1.3). Catalysed by aldehyde dehydrogenase (NAD+): EGX58_06300, EGX58_08015.
- Methylglyoxal <=> Pyruvate. Methylglyoxal + NAD+ + H2O <=> Pyruvate + NADH + H+ (R00203, EC 1.2.1.22). Catalysed by lactaldehyde dehydrogenase / glycolaldehyde dehydrogenase: EGX58_06325.
- Pyruvate <=> Acetyl phosphate. Pyruvate + Orthophosphate + Oxygen <=> Acetyl phosphate + Hydrogen peroxide + CO2 (R00207, EC 1.2.3.3). Catalysed by pyruvate oxidase: EGX58_06190.
- Acetyl phosphate <=> Acetate. Acetyl phosphate + H2O <=> Acetate + Orthophosphate (R00317, EC 3.6.1.7). Catalysed by acylphosphatase: EGX58_10875.
- Pyruvate <=> (S)-Lactate. (S)-Lactate + NAD+ <=> Pyruvate + NADH + H+ (R00703, EC 1.1.1.27). Catalysed by L-lactate dehydrogenase: EGX58_06210.
- Pyruvate <=> (R)-Lactate. (R)-Lactate + NAD+ <=> Pyruvate + NADH + H+ (R00704, EC 1.1.1.28). Catalysed by D-lactate dehydrogenase: EGX58_06075, EGX58_06290.
- Pyruvate <=> L-Cysteine. L-Cysteine + H2O <=> Hydrogen sulfide + Pyruvate + Ammonia (R00782, EC 4.4.1.1, 4.4.1.13). Catalysed by cysteine-S-conjugate beta-lyase: EGX58_04265; cysteine-S-conjugate beta-lyase: EGX58_04995; cystathionine gamma-lyase / homocysteine desulfhydrase: EGX58_04080.
- L-Cystine <=> Thiocysteine. L-Cystine + H2O <=> Pyruvate + Ammonia + Thiocysteine (R02408, EC 4.4.1.1, 4.4.1.13). Catalysed by cysteine-S-conjugate beta-lyase: EGX58_04265; cysteine-S-conjugate beta-lyase: EGX58_04995; cystathionine gamma-lyase / homocysteine desulfhydrase: EGX58_04080.
- Pyruvate <=> D-Alanine. D-Alanine + 2-Oxoglutarate <=> Pyruvate + D-Glutamate (R01148, EC 2.6.1.21). Catalysed by D-alanine transaminase: dat.
- D-Alanine <=> D-Alanyl-D-alanine. ATP + 2 D-Alanine <=> ADP + Orthophosphate + D-Alanyl-D-alanine (R01150, EC 6.3.2.4). Catalysed by D-alanine-D-alanine ligase: EGX58_08205.
- D-Alanine <=> O-D-Alanyl-poly(ribitol phosphate). ATP + D-Alanine + Poly(ribitol phosphate) <=> AMP + Diphosphate + O-D-Alanyl-poly(ribitol phosphate) (R02718, EC 6.1.1.13). Catalysed by D-alanine--poly(phosphoribitol) ligase subunit 1: dltA (EGX58_02160); D-alanine--poly(phosphoribitol) ligase subunit 2: dltC (EGX58_02150).
- Pyruvate <=> D-Alanine. D-Amino acid + Pyruvate <=> 2-Oxo acid + D-Alanine (R01344, EC 2.6.1.21). Catalysed by D-alanine transaminase: dat.
- L-Cysteine + [Enzyme]-cysteine <=> [Enzyme]-S-sulfanylcysteine. [Enzyme]-cysteine + L-Cysteine <=> [Enzyme]-S-sulfanylcysteine + L-Alanine (R07460, EC 2.8.1.7). Catalysed by cysteine desulfurase: EGX58_09505, EGX58_09915.
- Phosphoenolpyruvate <=> Pyruvate. Nucleoside triphosphate + Pyruvate <=> NDP + Phosphoenolpyruvate (R02320, EC 2.7.1.40). Catalysed by pyruvate kinase: pyk.
- 2-Oxoglutarate <=> Succinyl-CoA. 2-Oxoglutarate + CoA + NAD+ <=> Succinyl-CoA + CO2 + NADH + H+ (R08549, EC 1.2.1.105). Catalysed by 2-oxoglutarate dehydrogenase E1 component: EGX58_10830; dihydrolipoyl dehydrogenase: lpdA; 2-oxoglutarate dehydrogenase E2 component (dihydrolipoamide succinyltransferase): odhB.
- D-Glutamate <=> D-Glutamine. D-Glutamine + H2O <=> D-Glutamate + Ammonia (R01579, EC 3.5.1.2). Catalysed by phosphoribosylformylglycinamidine synthase subunit PurQ / glutaminase: purQ.
- 2-Hydroxy-6-oxoocta-2,4,7-trienoate <=> 3-Vinylcatechol. 3-Vinylcatechol + Oxygen <=> 2-Hydroxy-6-oxoocta-2,4,7-trienoate (R05404, EC 1.13.11.2). Catalysed by catechol 2,3-dioxygenase: EGX58_00810, EGX58_06310.
- (S)-Methylmalonate semialdehyde <=> Methylmalonate. (S)-Methylmalonate semialdehyde + NAD+ + H2O <=> Methylmalonate + NADH + H+ (R03869, EC 1.2.1.3). Catalysed by aldehyde dehydrogenase (NAD+): EGX58_06300, EGX58_08015.
- 2-Methylpropanoyl-CoA <=> [Dihydrolipoyllysine-residue (2-methylpropanoyl)transferase] S-(2-methylpropanoyl)dihydrolipoyllysine. 2-Methylpropanoyl-CoA + Enzyme N6-(dihydrolipoyl)lysine <=> CoA + [Dihydrolipoyllysine-residue (2-methylpropanoyl)transferase] S-(2-methylpropanoyl)dihydrolipoyllysine (R02662, EC 2.3.1.168). Catalysed by 2-oxoisovalerate dehydrogenase E2 component (dihydrolipoyl transacylase): EGX58_10420.
- D-Phenylalanine <=> Phenylpyruvate. D-Phenylalanine + 2-Oxoglutarate <=> Phenylpyruvate + D-Glutamate (R01582, EC 2.6.1.21). Catalysed by D-alanine transaminase: dat.
- Itaconate <=> Itaconyl-CoA. ATP + Itaconate + CoA <=> ADP + Orthophosphate + Itaconyl-CoA (R02404, EC 6.2.1.5). Catalysed by succinyl-CoA synthetase alpha subunit: sucD; succinyl-CoA synthetase beta subunit: EGX58_00550.
- GTP <=> Guanosine 3'-diphosphate 5'-triphosphate. ATP + GTP <=> AMP + Guanosine 3'-diphosphate 5'-triphosphate (R00429, EC 2.7.6.5). Catalysed by GTP diphosphokinase / guanosine-3',5'-bis(diphosphate) 3'-diphosphatase: EGX58_09860; GTP pyrophosphokinase: EGX58_01855, EGX58_06395.
- Guanosine 3'-diphosphate 5'-triphosphate <=> Guanosine 3',5'-bis(diphosphate). Guanosine 3'-diphosphate 5'-triphosphate + H2O <=> Guanosine 3',5'-bis(diphosphate) + Orthophosphate (R03409, EC 3.6.1.11, 3.6.1.40). Catalysed by exopolyphosphatase / guanosine-5'-triphosphate,3'-diphosphate pyrophosphatase: ppx (EGX58_06465).
- Guanosine 3',5'-bis(diphosphate) <=> GDP. Guanosine 3',5'-bis(diphosphate) + H2O <=> GDP + Diphosphate (R00336, EC 3.1.7.2). Catalysed by GTP diphosphokinase / guanosine-3',5'-bis(diphosphate) 3'-diphosphatase: EGX58_09860.
- GDP <=> GTP. GTP + Pyruvate <=> GDP + Phosphoenolpyruvate (R00430, EC 2.7.1.40). Catalysed by pyruvate kinase: pyk.
- Guanine <=> GMP. GMP + Diphosphate <=> Guanine + 5-Phospho-alpha-D-ribose 1-diphosphate (R01229, EC 2.4.2.22, 2.4.2.8). Catalysed by hypoxanthine phosphoribosyltransferase: hpt (EGX58_03815); xanthine phosphoribosyltransferase: xpt (EGX58_04150).
- Xanthine <=> Xanthosine 5'-phosphate. Xanthosine 5'-phosphate + Diphosphate <=> Xanthine + 5-Phospho-alpha-D-ribose 1-diphosphate (R02142, EC 2.4.2.22, 2.4.2.8). Catalysed by hypoxanthine phosphoribosyltransferase: hpt; xanthine phosphoribosyltransferase: xpt.
- Xanthosine 5'-phosphate <=> Xanthosine. Xanthosine 5'-phosphate + H2O <=> Xanthosine + Orthophosphate (R02719, EC 3.1.3.5). Catalysed by 2',3'-cyclic-nucleotide 2'-phosphodiesterase / 3'-nucleotidase / 5'-nucleotidase: EGX58_03505.
- Xanthosine <=> Xanthine. Xanthosine + Orthophosphate <=> Xanthine + alpha-D-Ribose 1-phosphate (R02297, EC 2.4.2.1). Catalysed by purine-nucleoside phosphorylase: deoD.
- dGTP <=> dGMP. dGTP + H2O <=> dGMP + Diphosphate (R01855, EC 3.6.1.-). Catalysed by XTP/dITP diphosphohydrolase: EGX58_00985.
- Deoxyguanosine <=> dGMP. ATP + Deoxyguanosine <=> ADP + dGMP (R01967, EC 2.7.1.113). Catalysed by deoxyguanosine kinase: EGX58_03375.
- Deoxyguanosine <=> dGMP. dGMP + H2O <=> Deoxyguanosine + Orthophosphate (R01968, EC 3.1.3.5). Catalysed by 2',3'-cyclic-nucleotide 2'-phosphodiesterase / 3'-nucleotidase / 5'-nucleotidase: EGX58_03505.
- Deoxyguanosine <=> Guanine. Deoxyguanosine + Orthophosphate <=> Guanine + 2-Deoxy-D-ribose 1-phosphate (R01969, EC 2.4.2.1). Catalysed by purine-nucleoside phosphorylase: deoD.
- Dihydrofolate <=> Folate. Dihydrofolate + NAD+ <=> Folate + NADH + H+ (R02235, EC 1.5.1.3). Catalysed by dihydrofolate reductase: EGX58_10770.
